Pathway: Metabolic pathways - Listeria monocytogenes WSLC1042 (serotype 4b) (part 6 of 6)
KEGG pathway lmox01100
Organism: Listeria monocytogenes WSLC1042 (serotype 4b) (Prokaryotes > Bacteria > Bacilli > Listeria)
The steps and any description are KEGG's general ones. This genome's genes are matched to them by orthology.

Further reactions:
* D-Tagatose 6-phosphate <=> D-Tagatose 1,6-bisphosphate. D-Tagatose 6-phosphate + ATP <=> D-Tagatose 1,6-bisphosphate + ADP (R03236, EC 2.7.1.11). Catalysed by 6-phosphofructokinase 1: AX24_05375.
* D-Tagatose 1,6-bisphosphate <=> D-Glyceraldehyde 3-phosphate. D-Tagatose 1,6-bisphosphate <=> Glycerone phosphate + D-Glyceraldehyde 3-phosphate (R01069, EC 4.1.2.40). Catalysed by tagatose 1,6-diphosphate aldolase: AX24_15620.
* D-Tagatose 6-phosphate <=> D-Tagatose 1,6-bisphosphate. CTP + D-Tagatose 6-phosphate <=> CDP + D-Tagatose 1,6-bisphosphate (R03237, EC 2.7.1.11). Catalysed by 6-phosphofructokinase 1: AX24_05375.
* D-Tagatose 6-phosphate <=> D-Tagatose 1,6-bisphosphate. UTP + D-Tagatose 6-phosphate <=> UDP + D-Tagatose 1,6-bisphosphate (R03238, EC 2.7.1.11). Catalysed by 6-phosphofructokinase 1: AX24_05375.
* D-Tagatose 6-phosphate <=> D-Tagatose 1,6-bisphosphate. ITP + D-Tagatose 6-phosphate <=> IDP + D-Tagatose 1,6-bisphosphate (R03239, EC 2.7.1.11). Catalysed by 6-phosphofructokinase 1: AX24_05375.
* myo-Inositol 4-phosphate <=> myo-Inositol. myo-Inositol 4-phosphate + H2O <=> myo-Inositol + Orthophosphate (R01186, EC 3.1.3.25). Catalysed by myo-inositol-1(or 4)-monophosphatase: AX24_02720.
* Glycerone <=> Glycerone phosphate. Phosphoenolpyruvate + Glycerone <=> Pyruvate + Glycerone phosphate (R01012, EC 2.7.1.121). Catalysed by phosphoenolpyruvate---glycerone phosphotransferase subunit DhaK: AX24_11545, AX24_14525; phosphoenolpyruvate---glycerone phosphotransferase subunit DhaL: AX24_11550, AX24_14520; phosphoenolpyruvate---glycerone phosphotransferase subunit DhaM: AX24_11555, AX24_14540.
* Glycerone <=> Glycerol. Glycerol + NAD+ <=> Glycerone + NADH + H+ (R01034, EC 1.1.1.6). Catalysed by glycerol dehydrogenase: AX24_14505.
* Agmatine <=> N-Carbamoylputrescine. Agmatine + H2O <=> N-Carbamoylputrescine + Ammonia (R01416, EC 3.5.3.12). Catalysed by agmatine deiminase: AX24_12730, AX24_12740.
* Putrescine <=> N-Acetylputrescine. Acetyl-CoA + Putrescine <=> CoA + N-Acetylputrescine (R01154, EC 2.3.1.57). Catalysed by diamine N-acetyltransferase: AX24_09910, AX24_12530.
* 3,4-Dihydroxymandelaldehyde <=> 3,4-Dihydroxyphenylethyleneglycol. 3,4-Dihydroxyphenylethyleneglycol + NAD+ <=> 3,4-Dihydroxymandelaldehyde + NADH + H+ (R04880, EC 1.1.1.1). Catalysed by acetaldehyde dehydrogenase / alcohol dehydrogenase: AX24_05715.
* Creatinine <=> Creatine. Creatinine + H2O <=> Creatine (R01884, EC 3.5.2.10). Catalysed by creatinine amidohydrolase: AX24_11250.
* 3'-Phosphoadenylyl sulfate <=> Adenylyl sulfate. 3'-Phosphoadenylyl sulfate + H2O <=> Adenylyl sulfate + Orthophosphate (R00508, EC 3.1.3.7). Catalysed by bifunctional oligoribonuclease and PAP phosphatase NrnA: AX24_05400.
* Galactitol <=> Galactitol 1-phosphate. Galactitol + Protein N(pi)-phospho-L-histidine <=> Galactitol 1-phosphate + Protein histidine (R05570, EC 2.7.1.200). Catalysed by galactitol PTS system EIIA component: AX24_08345, AX24_11395, AX24_15430; galactitol PTS system EIIB component: AX24_08340, AX24_11390, AX24_15450; galactitol PTS system EIIC component: AX24_08335, gatC (AX24_11385), AX24_15455.
* sn-Glycerol 3-phosphate <=> Glycerone phosphate. sn-Glycerol 3-phosphate + NAD+ <=> Glycerone phosphate + NADH + H+ (R00842, EC 1.1.1.94). Catalysed by glycerol-3-phosphate dehydrogenase (NAD(P)+): gpsA (AX24_07460).
* sn-Glycerol 3-phosphate <=> Glycerone phosphate. sn-Glycerol 3-phosphate + NADP+ <=> Glycerone phosphate + NADPH + H+ (R00844, EC 1.1.1.94). Catalysed by glycerol-3-phosphate dehydrogenase (NAD(P)+): gpsA.
* sn-Glycerol 3-phosphate <=> Glycerol. ATP + Glycerol <=> ADP + sn-Glycerol 3-phosphate (R00847, EC 2.7.1.30). Catalysed by glycerol kinase: AX24_02565, glpK (AX24_05195).
* sn-Glycerol 3-phosphate <=> Glycerone phosphate. sn-Glycerol 3-phosphate + FAD <=> Glycerone phosphate + FADH2 (R00848, EC 1.1.5.3). Catalysed by glycerol-3-phosphate dehydrogenase: AX24_03920.
* sn-Glycerol 3-phosphate <=> 1-Acyl-sn-glycerol 3-phosphate. Acyl phosphate + sn-Glycerol 3-phosphate <=> 1-Acyl-sn-glycerol 3-phosphate + Orthophosphate (R12241, EC 2.3.1.275). Catalysed by acyl phosphate:glycerol-3-phosphate acyltransferase: AX24_03875.
* 1,2-Diacyl-sn-glycerol <=> Phosphatidate. ATP + 1,2-Diacyl-sn-glycerol <=> ADP + Phosphatidate (R02240, EC 2.7.1.107). Catalysed by diacylglycerol kinase (ATP): AX24_06490.
* Diglucosyldiacylglycerol <=> Glycerophosphoglycoglycerolipid. Phosphatidylglycerol + Diglucosyldiacylglycerol <=> 1,2-Diacyl-sn-glycerol + Glycerophosphoglycoglycerolipid (R05081, EC 2.7.8.20). Catalysed by lipoteichoic acid synthase: AX24_02010.
* 1,2-Diacyl-sn-glycerol <=> 1,2-Diacyl-3-alpha-D-glucosyl-sn-glycerol. UDP-glucose + 1,2-Diacyl-sn-glycerol <=> UDP + 1,2-Diacyl-3-alpha-D-glucosyl-sn-glycerol (R10850, EC 2.4.1.337). Catalysed by 1,2-diacylglycerol 3-alpha-glucosyltransferase: AX24_10725.
* alpha-Kojibiosyldiacylglycerol <=> Glycerophosphoglycoglycerolipid. Phosphatidylglycerol + alpha-Kojibiosyldiacylglycerol <=> 1,2-Diacyl-sn-glycerol + Glycerophosphoglycoglycerolipid (R10849, EC 2.7.8.20). Catalysed by lipoteichoic acid synthase: AX24_02010.
* N-Acetyl-D-glucosamine 6-phosphate <=> D-Glucosamine 6-phosphate. N-Acetyl-D-glucosamine 6-phosphate + H2O <=> D-Glucosamine 6-phosphate + Acetate (R02059, EC 3.5.1.25). Catalysed by N-acetylglucosamine-6-phosphate deacetylase: AX24_02160, AX24_08405.
* N-Acetyl-D-glucosamine 6-phosphate <=> N-Acetyl-D-mannosamine 6-phosphate (R02087, EC 5.1.3.9). Catalysed by N-acylglucosamine-6-phosphate 2-epimerase: AX24_12170.
* N-Acetyl-D-glucosamine 6-phosphate <=> N-Acetylmuramic acid 6-phosphate. (R)-Lactate + N-Acetyl-D-glucosamine 6-phosphate <=> N-Acetylmuramic acid 6-phosphate + H2O (R08555, EC 4.2.1.126). Catalysed by N-acetylmuramic acid 6-phosphate etherase: murQ (AX24_05860).
* Taurocholate <=> Cholic acid. Taurocholate + H2O <=> Cholic acid + Taurine (R02797, EC 3.5.1.24). Catalysed by choloylglycine hydrolase: AX24_08170.
* Glycocholate <=> Cholic acid. Glycocholate + H2O <=> Cholic acid + Glycine (R05835, EC 3.5.1.24). Catalysed by choloylglycine hydrolase: AX24_08170.
* Ethanolamine <=> Acetaldehyde. Ethanolamine <=> Acetaldehyde + Ammonia (R00749, EC 4.3.1.7). Catalysed by ethanolamine ammonia-lyase large subunit: AX24_03260; ethanolamine ammonia-lyase small subunit: AX24_03265; ethanolamine utilization protein EutA: AX24_03255.
* CDP-diacylglycerol <=> Phosphatidylglycerophosphate. CDP-diacylglycerol + sn-Glycerol 3-phosphate <=> CMP + Phosphatidylglycerophosphate (R01801, EC 2.7.8.5). Catalysed by CDP-diacylglycerol---glycerol-3-phosphate 3-phosphatidyltransferase: AX24_04460.
* Phosphatidylglycerophosphate <=> Phosphatidylglycerol. Phosphatidylglycerophosphate + H2O <=> Phosphatidylglycerol + Orthophosphate (R02029, EC 3.1.3.27). Catalysed by phosphatidylglycerophosphatase: AX24_04955.
* Cardiolipin <=> Phosphatidylglycerol. 2 Phosphatidylglycerol <=> Cardiolipin + Glycerol (R07390, EC 2.7.8.-). Catalysed by cardiolipin synthase A/B: AX24_10445, AX24_12525.
* D-Glucose 6-phosphate <=> D-Glucose. ATP + D-Glucose <=> ADP + D-Glucose 6-phosphate (R00299, EC 2.7.1.2). Catalysed by glucokinase: AX24_04150.
* D-Glucose 6-phosphate <=> D-Fructose 6-phosphate (R00771, EC 5.3.1.9). Catalysed by glucose-6-phosphate isomerase: AX24_09730.
* D-Ornithine <=> 5-Amino-2-oxopentanoic acid. D-Ornithine + 2-Oxo acid <=> 5-Amino-2-oxopentanoic acid + D-Amino acid (R02459, EC 2.6.1.21). Catalysed by D-alanine transaminase: AX24_05640.
* Glutathione disulfide <=> Glutathione. 2 Glutathione + NADP+ <=> Glutathione disulfide + NADPH + H+ (R00115, EC 1.8.1.7). Catalysed by glutathione reductase (NADPH): AX24_01910, AX24_04650.
* Glutathione disulfide <=> Glutathione. Hydrogen peroxide + 2 Glutathione <=> Glutathione disulfide + 2 H2O (R00274, EC 1.11.1.9). Catalysed by glutathione peroxidase: AX24_02300.
* L-Fuculose 1-phosphate <=> Glycerone phosphate. L-Fuculose 1-phosphate <=> Glycerone phosphate + (S)-Lactaldehyde (R02262, EC 4.1.2.17). Catalysed by L-fuculose-phosphate aldolase: AX24_08325.
* L-Asparagine <=> L-Aspartate. L-Asparagine + H2O <=> L-Aspartate + Ammonia (R00485, EC 3.5.1.1). Catalysed by L-asparaginase: AX24_07480.
* L-Asparagine <=> L-Aspartate. ATP + L-Aspartate + L-Glutamine + H2O <=> AMP + Diphosphate + L-Asparagine + L-Glutamate (R00578, EC 6.3.5.4). Catalysed by asparagine synthase (glutamine-hydrolysing): AX24_05885.
* ITP <=> IMP. ITP + H2O <=> IMP + Diphosphate (R00720, EC 3.6.1.66). Catalysed by XTP/dITP diphosphohydrolase: AX24_03585.
* ITP <=> IDP. ATP + IDP <=> ADP + ITP (R00722, EC 2.7.4.6). Catalysed by nucleoside-diphosphate kinase: AX24_07420.
* Ethanol <=> Acetaldehyde. Ethanol + NAD+ <=> Acetaldehyde + NADH + H+ (R00754, EC 1.1.1.1). Catalysed by acetaldehyde dehydrogenase / alcohol dehydrogenase: AX24_05715.
* D-Sorbitol <=> D-Fructose. D-Sorbitol + NAD+ <=> D-Fructose + NADH + H+ (R00875, EC 1.1.1.14). Catalysed by L-iditol 2-dehydrogenase: AX24_11375, AX24_11380, AX24_15445.
* ADP-ribose <=> D-Ribose 5-phosphate. ADP-ribose + H2O <=> AMP + D-Ribose 5-phosphate (R01054, EC 3.6.1.13, 3.6.1.-). Catalysed by ADP-ribose diphosphatase: AX24_07615.
* Butanal <=> Butanoyl-CoA. Butanal + CoA + NAD+ <=> Butanoyl-CoA + NADH + H+ (R01172, EC 1.2.1.10). Catalysed by acetaldehyde dehydrogenase (acetylating): AX24_03280; acetaldehyde dehydrogenase / alcohol dehydrogenase: AX24_05715.
* Butanoylphosphate <=> Butanoyl-CoA. Butanoyl-CoA + Orthophosphate <=> CoA + Butanoylphosphate (R01174, EC 2.3.1.19). Catalysed by phosphate butyryltransferase: AX24_04305.
* O-Acetyl-L-homoserine <=> L-Homocysteine. O-Acetyl-L-homoserine + Hydrogen sulfide <=> L-Homocysteine + Acetate (R01287, EC 2.5.1.49). Catalysed by O-acetylhomoserine (thiol)-lyase: AX24_00255.
* 2-Oxosuccinamate <=> Oxaloacetate. 2-Oxosuccinamate + H2O <=> Oxaloacetate + Ammonia (R00348, EC 3.5.1.3). Catalysed by omega-amidase: AX24_14180.
* Acyl-[acyl-carrier protein] <=> trans-2,3-Dehydroacyl-[acyl-carrier protein]. Acyl-[acyl-carrier protein] + NADP+ <=> trans-2,3-Dehydroacyl-[acyl-carrier protein] + NADPH + H+ (R01404, EC 1.3.1.10, 1.3.1.104). Catalysed by enoyl-[acyl-carrier protein] reductase I: AX24_02230; enoyl-[acyl-carrier protein] reductase III: AX24_06135.
* Cob(I)alamin <=> Cobamide coenzyme. ATP + Cob(I)alamin <=> Triphosphate + Cobamide coenzyme (R01492, EC 2.5.1.154, 2.5.1.17). Catalysed by cob(I)alamin adenosyltransferase: AX24_03425; ethanolamine utilization cobalamin adenosyltransferase: AX24_03290.
* Deoxycytidine <=> dCMP. dCMP + H2O <=> Deoxycytidine + Orthophosphate (R01664, EC 3.1.3.5). Catalysed by 5'-nucleotidase: AX24_13265.
* Butanoylphosphate <=> Butanoic acid. ATP + Butanoic acid <=> ADP + Butanoylphosphate (R01688, EC 2.7.2.7). Catalysed by butyrate kinase: AX24_04310.
* (R)-S-Lactoylglutathione <=> (R)-Lactate. (R)-S-Lactoylglutathione + H2O <=> Glutathione + (R)-Lactate (R01736, EC 3.1.2.6). Catalysed by hydroxyacylglutathione hydrolase: AX24_08740.
* O-Acetyl-L-homoserine <=> L-Homoserine. Acetyl-CoA + L-Homoserine <=> CoA + O-Acetyl-L-homoserine (R01776, EC 2.3.1.31). Catalysed by homoserine O-acetyltransferase/O-succinyltransferase: AX24_00250.
* O-Acetyl-L-homoserine <=> L-Homocysteine. O-Acetyl-L-homoserine + Thiosulfate + Thioredoxin + H+ <=> L-Homocysteine + Sulfite + Thioredoxin disulfide + Acetate (R02026). Catalysed by cystathionine gamma-synthase: AX24_05970; O-acetylhomoserine (thiol)-lyase: AX24_00255.
* (S)-Lactaldehyde <=> Methylglyoxal. (S)-Lactaldehyde + NADP+ <=> Methylglyoxal + NADPH + H+ (R02260, EC 1.1.1.283). Catalysed by methylglyoxal/glyoxal reductase: AX24_01430.
* Nicotinamide-beta-riboside <=> Nicotinamide. Nicotinamide-beta-riboside + Orthophosphate <=> Nicotinamide + alpha-D-Ribose 1-phosphate (R02294, EC 2.4.2.1). Catalysed by purine-nucleoside phosphorylase: AX24_07550; purine-nucleoside phosphorylase: AX24_07045.
* Nicotinamide-beta-riboside <=> Nicotinamide D-ribonucleotide. Nicotinamide D-ribonucleotide + H2O <=> Nicotinamide-beta-riboside + Orthophosphate (R02323, EC 3.1.3.5). Catalysed by 5'-nucleotidase: AX24_13265.
* Nicotinamide D-ribonucleotide <=> NAD+. ATP + Nicotinamide D-ribonucleotide <=> Diphosphate + NAD+ (R00137, EC 2.7.7.18). Catalysed by nicotinate-nucleotide adenylyltransferase: AX24_04935.
* Propane-1,2-diol <=> Propanal. Propane-1,2-diol <=> Propanal + H2O (R02376, EC 4.2.1.28). Catalysed by propanediol dehydratase large subunit: pduC (AX24_03135); propanediol dehydratase medium subunit: pduD (AX24_03140); propanediol dehydratase small subunit: pduE (AX24_03145).
* Propane-1-ol <=> Propanal. Propane-1-ol + NAD+ <=> Propanal + NADH + H+ (R02377, EC 1.1.1.202). Catalysed by 1-propanol dehydrogenase: AX24_03200.
* L-Rhamnose <=> L-Rhamnulose (R02437, EC 5.3.1.14). Catalysed by L-rhamnose isomerase: AX24_12440.
* L-Rhamnulose <=> L-Rhamnulose 1-phosphate. ATP + L-Rhamnulose <=> ADP + L-Rhamnulose 1-phosphate (R03014, EC 2.7.1.5). Catalysed by rhamnulokinase: AX24_12445.
* L-Rhamnulose 1-phosphate <=> Glycerone phosphate. L-Rhamnulose 1-phosphate <=> Glycerone phosphate + (S)-Lactaldehyde (R02263, EC 4.1.2.19). Catalysed by rhamnulose-1-phosphate aldolase: AX24_12435.
* Deoxycytidine <=> Deoxyuridine. Deoxycytidine + H2O <=> Deoxyuridine + Ammonia (R02485, EC 3.5.4.5). Catalysed by cytidine deaminase: AX24_04805.
* Deoxyuridine <=> dUMP. ATP + Deoxyuridine <=> ADP + dUMP (R02099, EC 2.7.1.21). Catalysed by thymidine kinase: AX24_10675.
* Deoxyuridine <=> dUMP. dUMP + H2O <=> Deoxyuridine + Orthophosphate (R02102, EC 3.1.3.5). Catalysed by 5'-nucleotidase: AX24_13265.
* Deoxyuridine <=> Uracil. Deoxyuridine + Orthophosphate <=> Uracil + 2-Deoxy-D-ribose 1-phosphate (R02484, EC 2.4.2.2, 2.4.2.1). Catalysed by pyrimidine-nucleoside phosphorylase: deoA; purine-nucleoside phosphorylase: AX24_07550; purine-nucleoside phosphorylase: AX24_07045.
* (R)-S-Lactoylglutathione <=> Methylglyoxal. (R)-S-Lactoylglutathione <=> Glutathione + Methylglyoxal (R02530, EC 4.4.1.5). Catalysed by lactoylglutathione lyase: AX24_02875, AX24_07105, AX24_08745, AX24_14850.
* Mannitol <=> D-Mannitol 1-phosphate. Protein N(pi)-phospho-L-histidine + Mannitol <=> Protein histidine + D-Mannitol 1-phosphate (R02704, EC 2.7.1.197). Catalysed by mannitol PTS system EIIA component: AX24_12150; mannitol PTS system EIICBA or EIICB component: AX24_12160.
* beta-D-Fructose 6-phosphate <=> alpha-D-Glucose 6-phosphate. alpha-D-Glucose 6-phosphate <=> beta-D-Fructose 6-phosphate (R02740, EC 5.3.1.9). Catalysed by glucose-6-phosphate isomerase: AX24_09730.
* 2-Deoxy-D-ribose 1-phosphate <=> 2-Deoxy-D-ribose 5-phosphate (R02749, EC 5.4.2.7). Catalysed by phosphopentomutase: AX24_07555.
* 2-Deoxy-D-ribose 5-phosphate <=> D-Glyceraldehyde 3-phosphate. 2-Deoxy-D-ribose 5-phosphate <=> D-Glyceraldehyde 3-phosphate + Acetaldehyde (R01066, EC 4.1.2.4). Catalysed by deoxyribose-phosphate aldolase: AX24_07740.
* 3-Oxoacyl-[acyl-carrier protein] <=> (3R)-3-Hydroxyacyl-[acyl-carrier protein]. (3R)-3-Hydroxyacyl-[acyl-carrier protein] + NADP+ <=> 3-Oxoacyl-[acyl-carrier protein] + NADPH + H+ (R02767, EC 1.1.1.100). Catalysed by 3-oxoacyl-[acyl-carrier protein] reductase: fabG, AX24_06800, AX24_12270.
* (3R)-3-Hydroxyacyl-[acyl-carrier protein] <=> trans-2,3-Dehydroacyl-[acyl-carrier protein]. (3R)-3-Hydroxyacyl-[acyl-carrier protein] <=> trans-2,3-Dehydroacyl-[acyl-carrier protein] + H2O (R10208, EC 4.2.1.59). Catalysed by 3-hydroxyacyl-[acyl-carrier-protein] dehydratase: AX24_10565.
* UDP-N-acetylmuramoyl-L-alanine <=> UDP-N-acetylmuramoyl-L-alanyl-D-glutamate. ATP + UDP-N-acetylmuramoyl-L-alanine + D-Glutamate <=> ADP + Orthophosphate + UDP-N-acetylmuramoyl-L-alanyl-D-glutamate (R02783, EC 6.3.2.9). Catalysed by UDP-N-acetylmuramoylalanine--D-glutamate ligase: murD (AX24_07995).
* UDP-N-acetylmuramoyl-L-alanyl-gamma-D-glutamyl-L-lysine <=> UDPMurNAc(oyl-L-Ala-D-gamma-Glu-L-Lys-D-Ala-D-Ala). ATP + UDP-N-acetylmuramoyl-L-alanyl-gamma-D-glutamyl-L-lysine + D-Alanyl-D-alanine <=> ADP + Orthophosphate + UDPMurNAc(oyl-L-Ala-D-gamma-Glu-L-Lys-D-Ala-D-Ala) (R04573, EC 6.3.2.10). Catalysed by UDP-N-acetylmuramoyl-tripeptide--D-alanyl-D-alanine ligase: AX24_01615.
* UDPMurNAc(oyl-L-Ala-D-gamma-Glu-L-Lys-D-Ala-D-Ala) <=> MurAc(oyl-L-Ala-D-gamma-Glu-L-Lys-D-Ala-D-Ala)-diphospho-undecaprenol. UDPMurNAc(oyl-L-Ala-D-gamma-Glu-L-Lys-D-Ala-D-Ala) + di-trans,poly-cis-Undecaprenyl phosphate <=> UMP + MurAc(oyl-L-Ala-D-gamma-Glu-L-Lys-D-Ala-D-Ala)-diphospho-undecaprenol (R05629, EC 2.7.8.13). Catalysed by phospho-N-acetylmuramoyl-pentapeptide-transferase: AX24_08005.
* MurAc(oyl-L-Ala-D-gamma-Glu-L-Lys-D-Ala-D-Ala)-diphospho-undecaprenol <=> Undecaprenyl-diphospho-N-acetylmuramoyl-(N-acetylglucosamine)-L-alanyl-gamma-D-glutamyl-L-lysyl-D-alanyl-D-alanine. MurAc(oyl-L-Ala-D-gamma-Glu-L-Lys-D-Ala-D-Ala)-diphospho-undecaprenol + UDP-N-acetyl-alpha-D-glucosamine <=> Undecaprenyl-diphospho-N-acetylmuramoyl-(N-acetylglucosamine)-L-alanyl-gamma-D-glutamyl-L-lysyl-D-alanyl-D-alanine + UDP (R05662, EC 2.4.1.227). Catalysed by UDP-N-acetylglucosamine--N-acetylmuramyl-(pentapeptide) pyrophosphoryl-undecaprenol N-acetylglucosamine transferase: AX24_07990.
* XTP <=> Xanthosine 5'-phosphate. XTP + H2O <=> Xanthosine 5'-phosphate + Diphosphate (R02720, EC 3.6.1.66). Catalysed by XTP/dITP diphosphohydrolase: AX24_03585.
* Pantetheine <=> Pantetheine 4'-phosphate. ATP + Pantetheine <=> ADP + Pantetheine 4'-phosphate (R02971, EC 2.7.1.33). Catalysed by type I pantothenate kinase: AX24_01990; type III pantothenate kinase: AX24_13720.
* 3-Mercaptolactate <=> Mercaptopyruvate. 3-Mercaptolactate + NAD+ <=> Mercaptopyruvate + NADH + H+ (R03104, EC 1.1.1.27). Catalysed by L-lactate dehydrogenase: ldh, AX24_05905, AX24_13660.
* UDP-N-acetylmuramoyl-L-alanine <=> UDP-N-acetylmuramate. ATP + UDP-N-acetylmuramate + L-Alanine <=> ADP + Orthophosphate + UDP-N-acetylmuramoyl-L-alanine (R03193, EC 6.3.2.8). Catalysed by UDP-N-acetylmuramate--alanine ligase: AX24_05565.
* O-Acetyl-L-homoserine <=> L-Cystathionine. O-Acetyl-L-homoserine + L-Cysteine <=> L-Cystathionine + Acetate (R03217, EC 2.5.1.48). Catalysed by cystathionine gamma-synthase: AX24_05970.
* 2',3'-Cyclic AMP <=> 3'-AMP. 2',3'-Cyclic AMP + H2O <=> 3'-AMP (R03537, EC 3.1.4.16). Catalysed by 2',3'-cyclic-nucleotide 2'-phosphodiesterase: AX24_04490.
* 2',3'-Cyclic UMP <=> 3'-UMP. 2',3'-Cyclic UMP + H2O <=> 3'-UMP (R03538, EC 3.1.4.16). Catalysed by 2',3'-cyclic-nucleotide 2'-phosphodiesterase: AX24_04490.
* Carbamate <=> Carbamoyl phosphate. ATP + Carbamate <=> ADP + Carbamoyl phosphate (R01395, EC 2.7.2.2, 6.3.5.5). Catalysed by carbamate kinase: AX24_12735; carbamoyl-phosphate synthase large subunit: AX24_06940; carbamoyl-phosphate synthase small subunit: AX24_06945.
* D-Allose 6-phosphate <=> D-Allulose 6-phosphate (R09030, EC 5.3.1.6). Catalysed by ribose 5-phosphate isomerase B: AX24_11365, AX24_11430, AX24_14510, AX24_15405.
* L-Selenocysteine <=> L-Alanine + Hydrogen selenide. L-Selenocysteine + Reduced acceptor <=> Hydrogen selenide + L-Alanine + Acceptor (R03599, EC 4.4.1.16). Catalysed by cysteine desulfurase / selenocysteine lyase: AX24_09965.
* Phylloquinone <=> Phylloquinol. Phylloquinone + NADH + H+ <=> Phylloquinol + NAD+ (R03816, EC 1.6.5.2). Catalysed by NAD(P)H dehydrogenase (quinone): AX24_06705; NAD(P)H dehydrogenase (quinone): AX24_15110.
* Glutaminyl-tRNA <=> L-Glutamyl-tRNA(Gln). Glutaminyl-tRNA + L-Glutamate + Orthophosphate + ADP <=> L-Glutamyl-tRNA(Gln) + L-Glutamine + ATP + H2O (R03905, EC 6.3.5.7). Catalysed by aspartyl-tRNA(Asn)/glutamyl-tRNA(Gln) amidotransferase subunit A: gatA (AX24_06500); aspartyl-tRNA(Asn)/glutamyl-tRNA(Gln) amidotransferase subunit B: AX24_06495; aspartyl-tRNA(Asn)/glutamyl-tRNA(Gln) amidotransferase subunit C: AX24_06505.
* L-Glutamyl-tRNA(Gln) <=> L-Glutamate. ATP + L-Glutamate + tRNA(Gln) <=> AMP + Diphosphate + L-Glutamyl-tRNA(Gln) (R03651, EC 6.1.1.24). Catalysed by nondiscriminating glutamyl-tRNA synthetase: AX24_13890.
* 2',3'-Cyclic CMP <=> 3'-CMP. 2',3'-Cyclic CMP + H2O <=> 3'-CMP (R03929, EC 3.1.4.16). Catalysed by 2',3'-cyclic-nucleotide 2'-phosphodiesterase: AX24_04490.
* O-1-Alk-1-enyl-2-acyl-sn-glycero-3-phosphoethanolamine <=> 1-Alkenyl-2-acylglycerol. O-1-Alk-1-enyl-2-acyl-sn-glycero-3-phosphoethanolamine + H2O <=> 1-Alkenyl-2-acylglycerol + Ethanolamine phosphate (R07381, EC 3.1.4.3). Catalysed by phospholipase C: AX24_13635.
* L-Selenocysteine <=> L-Selenocystathionine. O-Phosphorylhomoserine + L-Selenocysteine <=> L-Selenocystathionine + Orthophosphate (R04944, EC 2.5.1.48). Catalysed by cystathionine gamma-synthase: AX24_05970.
* L-Selenocystathionine <=> Selenohomocysteine. L-Selenocystathionine + H2O <=> Selenohomocysteine + Ammonia + Pyruvate (R04941, EC 4.4.1.13). Catalysed by cysteine-S-conjugate beta-lyase: AX24_05965; cysteine-S-conjugate beta-lyase: AX24_09745.
* Selenohomocysteine <=> L-Selenomethionine. Selenohomocysteine + 5-Methyltetrahydropteroyltri-L-glutamate <=> L-Selenomethionine + Tetrahydropteroyltri-L-glutamate (R09365, EC 2.1.1.13, 2.1.1.14). Catalysed by 5-methyltetrahydropteroyltriglutamate--homocysteine methyltransferase: AX24_05975; methionine synthase / methylenetetrahydrofolate reductase (NADH): AX24_05960.
* L-Selenomethionine <=> Selenomethionyl-tRNA(Met). ATP + L-Selenomethionine + tRNA(Met) <=> AMP + Diphosphate + Selenomethionyl-tRNA(Met) (R04773, EC 6.1.1.10). Catalysed by methionyl-tRNA synthetase: AX24_13490.
* L-Selenocysteine <=> L-Selenocystathionine. O-Succinyl-L-homoserine + L-Selenocysteine <=> L-Selenocystathionine + Succinate (R04946, EC 2.5.1.48). Catalysed by cystathionine gamma-synthase: AX24_05970.
* 2',3'-Cyclic GMP <=> Guanosine 3'-phosphate. 2',3'-Cyclic GMP + H2O <=> Guanosine 3'-phosphate (R05135, EC 3.1.4.16). Catalysed by 2',3'-cyclic-nucleotide 2'-phosphodiesterase: AX24_04490.
* trans-3-Chloroallyl aldehyde <=> trans-3-Chloro-2-propene-1-ol. trans-3-Chloro-2-propene-1-ol + NAD+ <=> trans-3-Chloroallyl aldehyde + NADH + H+ (R05233, EC 1.1.1.1). Catalysed by acetaldehyde dehydrogenase / alcohol dehydrogenase: AX24_05715.
* cis-3-Chloroallyl aldehyde <=> cis-3-Chloro-2-propene-1-ol. cis-3-Chloro-2-propene-1-ol + NAD+ <=> cis-3-Chloroallyl aldehyde + NADH + H+ (R05234, EC 1.1.1.1). Catalysed by acetaldehyde dehydrogenase / alcohol dehydrogenase: AX24_05715.
* 4-Chlorocatechol <=> 5-Chloro-2-hydroxymuconic semialdehyde. 4-Chlorocatechol + Oxygen <=> 5-Chloro-2-hydroxymuconic semialdehyde (R05406, EC 1.13.11.2). Catalysed by catechol 2,3-dioxygenase: AX24_00535.
* Cobalt-precorrin 3 <=> Cobalt-precorrin 4. Cobalt-precorrin 3 + S-Adenosyl-L-methionine <=> Cobalt-precorrin 4 + S-Adenosyl-L-homocysteine (R05809, EC 2.1.1.131). Catalysed by precorrin-3B C17-methyltransferase / cobalt-factor III methyltransferase: cbiH.
* D-Sorbitol <=> Sorbitol 6-phosphate. Protein N(pi)-phospho-L-histidine + D-Sorbitol <=> Protein histidine + Sorbitol 6-phosphate (R05820, EC 2.7.1.198). Catalysed by glucitol/sorbitol PTS system EIIA component: AX24_15635; glucitol/sorbitol PTS system EIIB component: AX24_15640; glucitol/sorbitol PTS system EIIC component: AX24_15645.
* (R)-Lipoate <=> Lipoyl-AMP. ATP + (R)-Lipoate <=> Diphosphate + Lipoyl-AMP (R07770, EC 6.3.1.20). Catalysed by lipoate---protein ligase: AX24_01140, AX24_02030.
* Linamarin <=> Acetone cyanohydrin. Linamarin + H2O <=> Acetone cyanohydrin + beta-D-Glucose (R10040, EC 3.2.1.21). Catalysed by beta-glucosidase: AX24_06360, AX24_12085; beta-glucosidase: AX24_14640.
* (S)-2-Aminobutanoate <=> 2-Oxobutanoate. (S)-2-Aminobutanoate + 2-Oxoglutarate <=> 2-Oxobutanoate + L-Glutamate (R10991, EC 2.6.1.42). Catalysed by branched-chain amino acid aminotransferase: AX24_02275.
* (S)-2-Aminobutanoate <=> gamma-L-Glutamyl-L-2-aminobutyrate. ATP + L-Glutamate + (S)-2-Aminobutanoate <=> ADP + Orthophosphate + gamma-L-Glutamyl-L-2-aminobutyrate (R10993, EC 6.3.2.2). Catalysed by glutamate---cysteine ligase: AX24_12015.
* (R)-Lipoate <=> Enzyme N6-(lipoyl)lysine. ATP + (R)-Lipoate + [Lipoyl-carrier protein]-L-lysine <=> Protein N6-(lipoyl)lysine + AMP + Diphosphate (R11143, EC 6.3.1.20). Catalysed by lipoate---protein ligase: AX24_01140, AX24_02030.
* Isomaltose <=> D-Glucose. Isomaltose + H2O <=> alpha-D-Glucose + D-Glucose (R01718, EC 3.2.1.10). Catalysed by oligo-1,6-glucosidase: AX24_13525, AX24_14000.
* Acyl-[acyl-carrier protein] <=> Acyl phosphate. Acyl-[acyl-carrier protein] + Orthophosphate <=> Acyl phosphate + Acyl-carrier protein (R12240, EC 2.3.1.274). Catalysed by phosphate acyltransferase: AX24_06810.
* (R)-Lipoate <=> Lipoylprotein. ATP + (R)-Lipoate + Glycine cleavage system H <=> Lipoylprotein + AMP + Diphosphate (R12433, EC 6.3.1.20). Catalysed by lipoate---protein ligase: AX24_01140, AX24_02030.
* Dihydrolipoate <=> Dihydrolipoyl-AMP. ATP + Dihydrolipoate <=> Dihydrolipoyl-AMP + Diphosphate (R12434). Catalysed by lipoate---protein ligase: AX24_01140, AX24_02030.
* Daidzin <=> Daidzein. Daidzin + H2O <=> Daidzein + beta-D-Glucose (R13051, EC 3.2.1.21). Catalysed by beta-glucosidase: AX24_06360, AX24_12085; beta-glucosidase: AX24_14640.
* Acyl-[acyl-carrier protein] + Malonyl-[acyl-carrier protein] <=> 3-Oxoacyl-[acyl-carrier protein] + CO2 + Acyl-carrier protein (R02768, EC 2.3.1.179). Catalysed by 3-oxoacyl-[acyl-carrier-protein] synthase II: AX24_08915.

Other genes on the map:
* AX24_10620: hypothetical protein [K02108]
* AX24_10610: ATP synthase F0F1 subunit B [K02109]
* AX24_10615: ATP synthase F0F1 subunit C [K02110]
* AX24_13050: ATP F0F1 synthase subunit C [K02110]
* AX24_10600: ATP F0F1 synthase subunit alpha [K02111; EC 7.1.2.2, 7.2.2.1]
* AX24_13060: ATP synthase F0F1 subunit alpha [K02111; EC 7.1.2.2, 7.2.2.1]
* AX24_10590: ATP F0F1 synthase subunit beta [K02112; EC 7.1.2.2, 7.2.2.1]
* AX24_13070: ATP synthase F0F1 subunit beta [K02112; EC 7.1.2.2, 7.2.2.1]
* AX24_10605: ATP synthase F0F1 subunit delta [K02113]
* AX24_13055: ATP synthase F1 subunit delta [K02113]
* AX24_10585: ATP synthase F0F1 subunit epsilon [K02114]
* AX24_13075: ATP synthase F1 subunit epsilon [K02114]
* AX24_10595: ATP synthase F0F1 subunit gamma [K02115]
* AX24_13065: ATP synthase F1 subunit gamma [K02115]
* AX24_02165: glucosamine-6-phosphate deaminase [K02564; EC 3.5.99.6]
* AX24_09585: glucosamine-6-phosphate isomerase [K02564; EC 3.5.99.6]
* AX24_09855: NADH dehydrogenase [K03885; EC 1.6.5.9]
* AX24_11210: NADH dehydrogenase [K03885; EC 1.6.5.9]
* AX24_11910: D-alanyl-D-alanine carboxypeptidase [K07258; EC 3.4.16.4]
* AX24_07040: D-alanyl-D-alanine carboxypeptidase [K07260; EC 3.4.17.14]
* AX24_08015: penicillin-binding protein [K08724]
* AX24_14205: aspartate aminotransferase [K08969; EC 2.6.1.117]
* AX24_09245: penicillin-binding protein [K12555; EC 2.4.99.28, 3.4.16.4]
* AX24_04680: penicillin-binding protein [K21465]

Modules complete in this genome:
* Valine/isoleucine biosynthesis, pyruvate => valine / 2-oxobutanoate => isoleucine (M00019)
* Cysteine biosynthesis, serine => cysteine (M00021)
* Shikimate pathway, phosphoenolpyruvate + erythrose-4P => chorismate (M00022)
* Tryptophan biosynthesis, chorismate => tryptophan (M00023)
* Tetrahydrofolate biosynthesis, GTP => THF (M00126)
* C10-C20 isoprenoid biosynthesis, bacteria (M00364)
* Ornithine biosynthesis, glutamate => ornithine (M00028)
* De novo purine biosynthesis, PRPP + glutamine => IMP (M00048)
* Adenine ribonucleotide biosynthesis, IMP => ADP,ATP (M00049)
* Guanine ribonucleotide biosynthesis, IMP => GDP,GTP (M00050)
* Pyrimidine ribonucleotide biosynthesis, UMP => UDP/UTP,CDP/CTP (M00052)
* Deoxyribonucleotide biosynthesis, ADP/GDP/CDP/UDP => dATP/dGTP/dCTP/dUTP (M00053)
* C1-unit interconversion, prokaryotes (M00140)
* Citrate cycle, first carbon oxidation, oxaloacetate => 2-oxoglutarate (M00010)
* Glycolysis, core module involving three-carbon compounds (M00002)
* Pentose phosphate pathway (Pentose phosphate cycle) (M00004)
* PRPP biosynthesis, ribose-5P => PRPP (M00005)
* Pentose phosphate pathway, oxidative phase, glucose-6P => ribulose-5P (M00006)
* Glycolysis (Embden-Meyerhof pathway), glucose => pyruvate (M00001)
* NAD biosynthesis, aspartate => quinolinate => NAD (M00115)
* Menaquinone biosynthesis, chorismate (+ polyprenyl-PP) => menaquinol (M00116)
* Pantothenate biosynthesis, valine/L-aspartate => pantothenate (M00119)
* Lysine biosynthesis, acetyl-DAP pathway, aspartate => lysine (M00525)
* Pentose phosphate pathway, non-oxidative phase, fructose-6P => ribose-5P (M00007)
* Proline biosynthesis, glutamate => proline (M00015)
* Methionine biosynthesis, aspartate => homoserine => methionine (M00017)
* Threonine biosynthesis, aspartate => homoserine => threonine (M00018)
* Coenzyme A biosynthesis, pantothenate => CoA (M00120)
* C5 isoprenoid biosynthesis, non-mevalonate pathway (M00096)
* UDP-Glc biosynthesis, Glc => UDP-Glc (M00549)
* Glycine cleavage system (M00621)
* Cytochrome aa3-600 menaquinol oxidase (M00416)
* Isoleucine biosynthesis, threonine => 2-oxobutanoate => isoleucine (M00570)
* F-type ATPase, prokaryotes and chloroplasts (M00157)
* Phosphate acetyltransferase-acetate kinase pathway, acetyl-CoA => acetate (M00579)
* Leucine biosynthesis, 2-oxoisovalerate => 2-oxoisocaproate (M00432)
* Fatty acid biosynthesis, initiation (M00082)
* Fatty acid biosynthesis, elongation (M00083)
* Pyruvate oxidation, pyruvate => acetyl-CoA (M00307)
* Arginine biosynthesis, ornithine => arginine (M00844)
* Molybdenum cofactor biosynthesis, GTP => molybdenum cofactor (M00880)
* Pyrimidine deoxyribonucleotide biosynthesis, UDP => dTTP (M00938)
* Heme biosynthesis, bacteria, glutamyl-tRNA => coproporphyrin III => heme (M00926)
* UDP-GlcNAc biosynthesis, prokaryotes, Fru-6P => UDP-GlcNAc (M00909)
* Pyridoxal phosphate biosynthesis, R5P + glyceraldehyde-3P + glutamine => pyridoxal-P (M00916)
* Thiamine salvage pathway, HMP/HET => TMP (M00899)
* Cobalamin biosynthesis, anaerobic, uroporphyrinogen III => sirohydrochlorin => cobyrinate a,c-diamide (M00924)
* UDP-MurNAc biosynthesis, Fru-6P => UDP-MurNAc (M00995)

Related pathways:
* Glycolysis / Gluconeogenesis; Citrate cycle (TCA cycle); Pentose phosphate pathway; Pentose and glucuronate interconversions; Fructose and mannose metabolism; Galactose metabolism; Fatty acid biosynthesis; Fatty acid degradation; Mycolic acid biosynthesis; Secondary bile acid biosynthesis; Ubiquinone and other terpenoid-quinone biosynthesis; Oxidative phosphorylation; Arginine biosynthesis; Purine metabolism; Pyrimidine metabolism; Alanine, aspartate and glutamate metabolism; Glycine, serine and threonine metabolism; Monobactam biosynthesis; Cysteine and methionine metabolism; Valine, leucine and isoleucine degradation; Valine, leucine and isoleucine biosynthesis; Lysine biosynthesis; Lysine degradation; Arginine and proline metabolism; Carbapenem biosynthesis; Histidine metabolism; Tyrosine metabolism; Phenylalanine metabolism; Benzoate degradation; Tryptophan metabolism; Phenylalanine, tyrosine and tryptophan biosynthesis; Novobiocin biosynthesis; beta-Alanine metabolism; Taurine and hypotaurine metabolism; Selenocompound metabolism; Cyanoamino acid metabolism; D-Amino acid metabolism; Glutathione metabolism; Starch and sucrose metabolism; Other glycan degradation; Amino sugar and nucleotide sugar metabolism; Streptomycin biosynthesis; Biosynthesis of various nucleotide sugars; O-Antigen repeat unit biosynthesis; Exopolysaccharide biosynthesis; Peptidoglycan biosynthesis; Teichoic acid biosynthesis; Glycerolipid metabolism; Inositol phosphate metabolism; Glycerophospholipid metabolism; Pyruvate metabolism; Xylene degradation; Chloroalkane and chloroalkene degradation; Naphthalene degradation; Aminobenzoate degradation; Glyoxylate and dicarboxylate metabolism; Propanoate metabolism; Styrene degradation; Butanoate metabolism; C5-Branched dibasic acid metabolism; One carbon pool by folate; Methane metabolism; Carbon fixation by Calvin cycle; Other carbon fixation pathways; Thiamine metabolism; Riboflavin metabolism; Vitamin B6 metabolism; Nicotinate and nicotinamide metabolism; Pantothenate and CoA biosynthesis; Biotin metabolism; Lipoic acid metabolism; Folate biosynthesis; Porphyrin metabolism; Terpenoid backbone biosynthesis; Carotenoid biosynthesis; Nitrogen metabolism; Sulfur metabolism; Degradation of flavonoids; Biosynthesis of various plant secondary metabolites
